fwgem Ectocarpus sp6 SP: sucrose degradation III (sucrose invertase)
Organism: Ectocarpus
3 reactions and 10 genes.

reaction | equation | compartment | EC | gene rule | PMID
FRUCTOKINASE-RXN: ATP:D-fructose 6-phosphotransferase | β-D-fructofuranose + ATP → H+ + β-D-fructofuranose 6-phosphate + ADP | cytosol | - | (Ecto_sp6_S_contig12_1965_1) or (Ecto_sp6_S_contig24_7495_1) | -
PGLUCISOM-RXN: beta-D-Glucose 6-phosphate ketol-isomerase | α-D-glucose 6-phosphate ⇌ β-D-fructofuranose 6-phosphate | cytosol | - | (Ecto_sp6_S_contig276_8315_1 and Ecto_sp6_S_contig8_16970_1) or (Ecto_sp6_S_contig171_5008_1 and Ecto_sp6_S_contig145_3831_1 and Ecto_sp6_S_contig291_8710_1) or (Ecto_sp6_S_contig145_3831_1 and Ecto_sp6_S_contig291_8710_1) or (Ecto_sp6_S_contig171_5008_1) or (Ecto_sp6_S_contig291_8709_1) | -
GLUCOKIN-RXN: hexokinase | D-glucopyranose + ATP → D-glucopyranose 6-phosphate + ADP + H+ | cytosol | - | (Ecto_sp6_S_contig11_1385_1) or (Ecto_sp6_S_contig35_10386_1) or (Ecto_sp6_S_contig24_7495_1) | -